Reactions with no subsystem in Mesoflavibacter zeaxanthinifaciens DSM 18436
Subsystem of EMBL GEMs Mesoflavibacter zeaxanthinifaciens DSM 18436, a genome-scale metabolic model of Mesoflavibacter zeaxanthinifaciens DSM 18436. It holds 22 reactions and 14 genes.

1. Alcohol dehydrogenase (propanol) (ALCD3), EC 1.1.1.202
   NAD+ + 1-Propanol <-> H+ + NADH + Propanal  (cytosol)
   Genes: WP_027879092.1

2. 4 carboxymuconolactone decarboxylase (CMLDC), EC 4.1.1.44
   4-Carboxymuconolactone -> CO2 + H+ + 5-Oxo-4,5-dihydrofuran-2-acetate  (cytosol)
   Genes: WP_027880017.1

3. CYSS2, EC 2.5.1.47
   O-Acetyl-L-serine + Thiosulfate -> Acetate + S-Sulfo-L-cysteine  (cytosol)
   Genes: WP_027881072.1

4. Cysteine transaminase irreversible (CYSTAi), EC 2.6.1.3
   L-Glutamate + Mercaptopyruvate -> 2-Oxoglutarate + L-Cysteine  (cytosol)

5. Biomass reaction (Growth)
   0.000215957 10-Formyltetrahydrofolate + 0.497466 L-Alanine + 0.000215957 S-Adenosyl-L-methionine + 0.286451 L-Arginine + 0.233442 L-Asparagine + 0.233442 L-Aspartate + 52.4155 ATP + 0.00504062 Calcium + 0.00504062 Chloride + 0.000557809 CoA + 9.68419e-05 Co2+ + 0.129292 CTP + 0.000686609 Cu2+ + 0.0886878 L-Cysteine + 0.0253397 DATP + 0.0261638 DCTP + 0.0261638 DGTP + 0.0253397 DTTP + 0.000215957 FAD + 0.00650293 Fe2+ + 0.00756142 Fe3+ + 0.254849 L-Glutamine + 0.254849 L-Glutamate + 0.59329 Glycine + 0.208303 GTP + 47.0666 H2O + 0.0917461 L-Histidine + 0.281354 L-Isoleucine + 0.189029 Potassium + 0.436303 L-Leucine + 0.332324 L-Lysine + 0.148832 L-Methionine + 0.00840103 Magnesium + 0.000215957 5,10-Methylenetetrahydrofolate + 0.000669178 Mn2+ + 9.68419e-05 Menaquinol 8 + 0.00177318 NAD+ + 0.000432883 NADP+ + 0.179414 L-Phenylalanine + 0.214074 L-Proline + 0.000215957 Pyridoxal 5'-phosphate + 0.000215957 Riboflavin + 0.208977 L-Serine + 0.004201 Sulfate + 0.000215957 5,6,7,8-Tetrahydrofolate + 0.000215957 Thiamine diphosphate + 0.245675 L-Threonine + 0.0550478 L-Tryptophan + 0.133541 L-Tyrosine + 0.0968419 Undecaprenyl-diphospho-N-acetylmuramoyl-(N-acetylglucosamine)-L-ala-D-glu-meso-2,6-diaminopimeloyl-D-ala-D-ala + 0.139553 UTP + 0.409798 L-Valine + 0.000330231 Zinc -> 52.2462 ADP + 52.2462 H+ + 52.242 Phosphate + 0.749462 Diphosphate  (cytosol)

6. 3 hydroxyacyl CoA dehydratase  3 hydroxydodecanoyl CoA (ECOAH5_2)
   (S)-3-Hydroxydodecanoyl-CoA <-> H2O + Trans Dodec 2 enoyl CoA  (cytosol)

7. Glutathione peroxidase (GTHPe_1)
   Oxidized glutathione + 2 H2O <-> 2 Reduced glutathione + Hydrogen peroxide  (extracellular space)
   Genes: WP_027878708.1

8. 3 hydroxyacyl CoA dehydrogenase  acetoacetyl CoA (HACD1_2)
   Acetoacetyl-CoA + H+ + NADH <-> NAD+ + S 3 Hydroxybutyryl CoA  (cytosol)
   Genes: WP_027878618.1 or WP_027878769.1

9. 3 hydroxyacyl CoA dehydratase  3 hydroxybutanoyl CoA (ECOAH1_2)
   S 3 Hydroxybutyryl CoA <-> Crotonoyl-CoA + H2O  (cytosol)

10. Hydroxymethylglutaryl CoA synthase (ir) (HMGCOASi), EC 2.3.3.10
   Acetoacetyl-CoA + Acetyl-CoA + H2O -> CoA + H+ + Hydroxymethylglutaryl CoA  (cytosol)

11. Hydroxymethylglutaryl CoA reductase (ir) (HMGCOARi), EC 1.1.1.34
   2 H+ + 2 NADPH + Hydroxymethylglutaryl CoA -> CoA + 2 NADP+ + R Mevalonate  (cytosol)
   Genes: WP_027880987.1

12. IMP cyclohydrolase (ICH), EC 3.5.4.10
   5-Formamido-1-(5-phospho-D-ribosyl)imidazole-4-carboxamide -> H2O + IMP  (cytosol)
   Genes: WP_027880523.1

13. Acetohydroxy acid isomeroreductase (KARA1i), EC 1.1.1.86
   (S)-2-Acetolactate + H+ + NADPH -> (R)-2,3-Dihydroxy-3-methylbutanoate + NADP+  (cytosol)
   Genes: WP_027881064.1

14. Nicotinate phosphoribosyltransferase (NCTPPRT)
   Nicotinate D-ribonucleotide + Diphosphate <-> H+ + Nicotinate + 5-Phospho-alpha-D-ribose 1-diphosphate  (cytosol)

15. OP4ENH3, EC 4.2.1.80
   H2O + 2-Oxopent-4-enoate -> 4-Hydroxy-2-oxopentanoate  (cytosol)

16. HOPNTAL3, EC 4.1.3.39
   4-Hydroxy-2-oxopentanoate -> Acetaldehyde + Pyruvate  (cytosol)

17. L-alanine dehydrogenase (ALAD_syn), EC 1.4.1.1
   H+ + NADH + Ammonium + Pyruvate -> L-Alanine + H2O + NAD+  (cytosol)
   Genes: WP_027880871.1

18. Phosphoglycerate mutase (PGM_1), EC 5.4.2.12
   3-Phospho-D-glycerate <-> D-Glycerate 2-phosphate  (cytosol)
   Genes: WP_027881120.1

19. Succinyldiaminopimelate transaminase (SDPTAi), EC 2.6.1.17
   L-Glutamate + N-Succinyl-2-L-amino-6-oxoheptanedioate -> 2-Oxoglutarate + N-Succinyl-LL-2,6-diaminoheptanedioate  (cytosol)
   Genes: WP_027880120.1

20. Cystathionine g lyase (CYSTGL_1)
   H2O + L Cystathionine -> 2-Oxobutanoate + L-Cysteine + Ammonium  (cytosol)
   Genes: WP_027879639.1

21. Cystathionine b lyase (CYSTL_1)
   H2O + L Cystathionine -> L-Homocysteine + Ammonium + Pyruvate  (cytosol)
   Genes: WP_027879721.1

22. Cystathionine b synthase (CYSTS_2)
   L-Homocysteine + L-Serine -> H2O + L Cystathionine  (cytosol)

Genes: WP_027880871.1, WP_027879092.1, WP_027880017.1, WP_027881072.1, WP_027879639.1, WP_027879721.1, WP_027878708.1, WP_027878618.1, WP_027878769.1, WP_027880987.1, WP_027880523.1, WP_027881064.1, WP_027881120.1, WP_027880120.1